4,4'-diapolycopenedioate biosynthesis in Lactiplantibacillus plantarum WCFS1
Subsystem of LPL_RA10 (Devlin-Moyer/macaw), a genome-scale metabolic model of Lactiplantibacillus plantarum WCFS1. It holds 3 reactions and 1 gene.

1. dehydrosqualene desaturase;4,4'-diapophytoene desaturase (RXN-9303)
   15-cis-4,4'-diapophytoene + FAD + H+ → all-trans-4,4'-diapophytofluene + FADH2  (system)
   Genes: lp_3262
   Evidence: PMID 11566453, 8002598

2. 4,4'-diapophytofluene desaturase (RXN-9304)
   all-trans-4,4'-diapophytofluene + FAD + H+ → all-trans-4,4'-diapo-zeta-carotene + FADH2  (system)
   Genes: lp_3262
   Evidence: PMID 11566453, 8002598

3. 4,4'-diapo-zeta-carotene desaturase (RXN-9305)
   all-trans-4,4'-diapo-zeta-carotene + FAD + H+ → all-trans-4,4'-diaponeurosporene + FADH2  (system)
   Genes: lp_3262